AGORA 1.03 Prevotella intermedia 17: Ubiquinone and other terpenoid-quinone biosynthesis
Organism: Prevotella intermedia 17
19 reactions and 9 genes.

- 2-Demethylmenaquinol 8 + S-Adenosyl-L-methionine => S-Adenosyl-L-homocysteine + H+ + Menaquinol 8 in the cytosol. S-adenosylmethione:2-demthylmenaquinole methyltransferase (menaquinone 8) (EC 2.1.1.163), encoded by 246198.10.peg.2084.
- 2-Demethylmenaquinone 8 + S-Adenosyl-L-methionine <=> S-Adenosyl-L-homocysteine + H+ + Menaquinone 8 in the cytosol. S-adenosylmethione:2-demthylmenaquinone methyltransferase (menaquinone 8), encoded by g.26179.CDS.2269.
- S-Adenosyl-L-methionine + Demethylphylloquinone <=> S-Adenosyl-L-homocysteine + H+ + phylloquinone in the cytosol. 2-heptaprenyl-1,4-naphthoquinone methyltransferase (EC 2.1.1.163), encoded by g.26179.CDS.2269.
- chorismate => 4-hydroxybenzoate + pyruvate in the cytosol. Chorismate pyruvate lyase (EC 4.1.3.40), no gene assigned.
- 4-hydroxybenzoate + all-trans-Octaprenyl diphosphate => 3-Octaprenyl-4-hydroxybenzoate + Diphosphate in the cytosol. Hydroxybenzoate octaprenyltransferase (EC 2.5.1.39), no gene assigned.
- 3-Octaprenyl-4-hydroxybenzoate + H+ => 2-Octaprenylphenol + CO2 in the cytosol. Octaprenyl-hydroxybenzoate decarboxylase (EC 4.1.1.98), no gene assigned.
- 2-Octaprenylphenol + 2 ATP + 3 H2O + NAD+ => 2-Octaprenyl-6-hydroxyphenol + 2 ADP + 3 H+ + NADH + 2 phosphate in the cytosol. 2-Octaprenylphenol hydroxylase (anaerobic), no gene assigned.
- 2-Octaprenyl-6-hydroxyphenol + S-Adenosyl-L-methionine => 2-Octaprenyl-6-methoxyphenol + S-Adenosyl-L-homocysteine + H+ in the cytosol. 2-octaprenyl-6-hydroxyphenol methylase (EC 2.1.1.222), no gene assigned.
- 2-Octaprenyl-6-methoxyphenol + 2 ATP + 3 H2O + NAD+ => 2-Octaprenyl-6-methoxy-1,4-benzoquinol + 2 ADP + 3 H+ + NADH + 2 phosphate in the cytosol. 2-octaprenyl-6-methoxyphenol hydroxylase (anaerobic), no gene assigned.
- 2-Octaprenyl-6-methoxy-1,4-benzoquinol + S-Adenosyl-L-methionine => 2-Octaprenyl-3-methyl-6-methoxy- 1,4-benzoquinol + S-Adenosyl-L-homocysteine + H+ in the cytosol. 2-Octaprenyl-6-methoxy-benzoquinol methylase (EC 2.1.1.201), encoded by 246198.10.peg.2084.
- 2-Octaprenyl-3-methyl-6-methoxy- 1,4-benzoquinol + 2 ATP + 3 H2O + NAD+ => 2-Octaprenyl-3-methyl-5-hydroxy-6-methoxy-1,4-benzoquinol + 2 ADP + 3 H+ + NADH + 2 phosphate in the cytosol. 2-Octaprenyl-3-methyl-6-methoxy-1,4-benzoquinol hydroxylase (anaerobic), no gene assigned.
- 2-Octaprenyl-3-methyl-5-hydroxy-6-methoxy-1,4-benzoquinol + S-Adenosyl-L-methionine => S-Adenosyl-L-homocysteine + H+ + Ubiquinol-8 in the cytosol. 3-Dimethylubiquinonol 3-methyltransferase (EC 2.1.1.64), no gene assigned.
- chorismate <=> Isochorismate in the cytosol. isochorismate synthase (EC 5.4.4.2), encoded by 246198.10.peg.1549.
- 2-Oxoglutarate + H+ + Isochorismate => 2-Succinyl-5-enolpyruvyl-6-hydroxy-3-cyclohexene-1-carboxylate + CO2 in the cytosol. 2-succinyl-5-enolpyruvyl-6-hydroxy-3-cyclohexene-1-carboxylic-acid synthase, encoded by 246198.10.peg.1548.
- 2-Succinyl-6-hydroxy-2,4-cyclohexadiene-1-carboxylate => H2O + o-Succinylbenzoate in the cytosol. O-succinylbenzoate-CoA synthase (EC 4.2.1.113), encoded by 246198.10.peg.1546.
- ATP + CoA + o-Succinylbenzoate => AMP + Diphosphate + O-Succinylbenzoyl-CoA in the cytosol. o-succinylbenzoate-CoA ligase (EC 6.2.1.26), encoded by 246198.10.peg.1545.
- H+ + O-Succinylbenzoyl-CoA => 1,4-Dihydroxy-2-naphthoyl-CoA + H2O in the cytosol. 1,4-dihydroxy-2-naphthoyl-CoA synthase, encoded by 246198.10.peg.1547.
- O-Succinylbenzoyl-CoA => CoA + 1,4-Dihydroxy-2-naphthoate in the cytosol. naphthoate synthase (EC 4.1.3.36), encoded by g.26179.CDS.1772.
- 1,4-Dihydroxy-2-naphthoate + all-trans-Octaprenyl diphosphate => 2-Demethylmenaquinone 8 + CO2 + H+ + Diphosphate in the cytosol. 1,4-dihydroxy-2-naphthoate octaprenyltransferase, encoded by 246198.10.peg.1933.

Genes: 246198.10.peg.2084, g.26179.CDS.2269, 246198.10.peg.1933, 246198.10.peg.1547, 246198.10.peg.1549, g.26179.CDS.1772, 246198.10.peg.1548, 246198.10.peg.1545, 246198.10.peg.1546